One subsystem of reduced_model_S1 (LewisLabUCSD/iCHO3K), a genome-scale metabolic model of an organism or community that the file does not name: 27 reactions and 8 genes.

- h2o + heparan sulfate proteoglycan → protein-linked serine residue (glycosaminoglycan attachment site) + heparan sulfate, free chain in the lysosome. heparan sulfate proteoglycan protease, lysosome (endosome), no gene assigned.
- h2o + heparan sulfate, free chain ⇌ H+ + sulfate + heparan sulfate, degradation product 1 in the lysosome. N-acetylglucosamine-6-sulfatase, lysosomal, encoded by Gns.
- h2o + heparan sulfate, degradation product 1 → H+ + sulfate + heparan sulfate, degradation product 2 in the lysosome. heparan-N-sulfatase, lysosomal, encoded by Sgsh.
- acetyl-coa [cytosol] + heparan sulfate, degradation product 2 [lysosome] → CoA [cytosol] + H+ [lysosome] + heparan sulfate, degradation product 3 [lysosome]. heparan-glucosaminide N-acetyltransferase, lysosomal, encoded by Hgsnat.
- h2o + heparan sulfate, degradation product 3 → n-acetyl-d-glucosamine + heparan sulfate, degradation product 4 in the lysosome. alpha-N-acetylglucosaminidase, lysosomal, encoded by Naglu.
- h2o + heparan sulfate, degradation product 4 → l-iduronate + heparan sulfate, degradation product 5 in the lysosome. alpha-L-iduronidase, lysosomal, encoded by Idua.
- h2o + heparan sulfate, degradation product 5 ⇌ H+ + sulfate + heparan sulfate, degradation product 6 in the lysosome. N-acetylglucosamine-6-sulfatase, lysosomal, encoded by Gns.
- h2o + heparan sulfate, degradation product 6 → H+ + sulfate + heparan sulfate, degradation product 7 in the lysosome. heparan-N-sulfatase, lysosomal, encoded by Sgsh.
- acetyl-coa [cytosol] + heparan sulfate, degradation product 7 [lysosome] → CoA [cytosol] + H+ [lysosome] + heparan sulfate, degradation product 8 [lysosome]. heparan-glucosaminide N-acetyltransferase, lysosomal, encoded by Hgsnat.
- h2o + heparan sulfate, degradation product 8 → n-acetyl-d-glucosamine + heparan sulfate, degradation product 9 in the lysosome. alpha-N-acetylglucosaminidase, lysosomal, encoded by Naglu.
- h2o + heparan sulfate, degradation product 9 → d-glucuronate + heparan sulfate, degradation product 10 in the lysosome. beta-glucuronidase, lysosomal, encoded by Hpse or Gusb.
- h2o + heparan sulfate, degradation product 10 ⇌ H+ + sulfate + heparan sulfate, degradation product 11 in the lysosome. N-acetylglucosamine-3-sulfatase, lysosomal, no gene assigned.
- h2o + heparan sulfate, degradation product 11 ⇌ H+ + sulfate + heparan sulfate, degradation product 12 in the lysosome. N-acetylglucosamine-6-sulfatase, lysosomal, encoded by Gns.
- h2o + heparan sulfate, degradation product 12 → H+ + sulfate + heparan sulfate, degradation product 13 in the lysosome. heparan-N-sulfatase, lysosomal, encoded by Sgsh.
- acetyl-coa [cytosol] + heparan sulfate, degradation product 13 [lysosome] → CoA [cytosol] + H+ [lysosome] + heparan sulfate, degradation product 14 [lysosome]. heparan-glucosaminide N-acetyltransferase, lysosomal, encoded by Hgsnat.
- h2o + heparan sulfate, degradation product 14 → n-acetyl-d-glucosamine + heparan sulfate, degradation product 15 in the lysosome. alpha-N-acetylglucosaminidase, lysosomal, encoded by Naglu.
- h2o + heparan sulfate, degradation product 15 → H+ + sulfate + heparan sulfate, degradation product 16 in the lysosome. iduronate-2-sulfatase, lysosomal, encoded by Ids.
- h2o + heparan sulfate, degradation product 16 → l-iduronate + heparan sulfate, degradation product 17 in the lysosome. alpha-L-iduronidase, lysosomal, encoded by Idua.
- h2o + heparan sulfate, degradation product 17 ⇌ H+ + sulfate + heparan sulfate, degradation product 18 in the lysosome. N-acetylglucosamine-3-sulfatase, lysosomal, no gene assigned.
- h2o + heparan sulfate, degradation product 18 → H+ + sulfate + heparan sulfate, degradation product 19 in the lysosome. heparan-N-sulfatase, lysosomal, encoded by Sgsh.
- acetyl-coa [cytosol] + heparan sulfate, degradation product 19 [lysosome] → CoA [cytosol] + H+ [lysosome] + heparan sulfate, degradation product 20 [lysosome]. heparan-glucosaminide N-acetyltransferase, lysosomal, encoded by Hgsnat.
- h2o + heparan sulfate, degradation product 20 → n-acetyl-d-glucosamine + heparan sulfate, degradation product 21 in the lysosome. alpha-N-acetylglucosaminidase, lysosomal, encoded by Naglu.
- h2o + heparan sulfate, degradation product 21 → H+ + sulfate + heparan sulfate, degradation product 22 in the lysosome. iduronate-2-sulfatase, lysosomal, encoded by Ids.
- h2o + heparan sulfate, degradation product 22 → l-iduronate + heparan sulfate, degradation product 23 in the lysosome. alpha-L-iduronidase, lysosomal, encoded by Idua.
- h2o + heparan sulfate, degradation product 23 ⇌ H+ + sulfate + heparan sulfate, degradation product 24 in the lysosome. N-acetylglucosamine-3-sulfatase, lysosomal, no gene assigned.
- h2o + heparan sulfate, degradation product 24 → n-acetyl-d-glucosamine + heparan sulfate, degradation product 25 in the lysosome. alpha-N-acetylglucosaminidase, lysosomal, encoded by Naglu.
- 3 h2o + heparan sulfate, degradation product 25 → 2 d-galactose + d-glucuronate + aldehydo-d-xylose in the lysosome. degradation of proteoglycan linkage region, lysosomal, no gene assigned.

Genes: Hpse, Gusb, Naglu, Sgsh, Hgsnat, Idua, Ids, Gns

Subsystem: HEPARAN SULFATE DEGRADATION